glycerol-3-phosphate to fumarate electron transfer in an organism or community that the file does not name
Subsystem of GCA_000018045.1 (dienerlab/2026_strain_course), a genome-scale metabolic model of an organism or community that the file does not name. It holds 14 reactions and 9 genes.

1. glycerol-3-phosphate dehydrogenase (menaquinone 7), EC 1.1.5.3
   Glycerol-3-phosphate + Menaquinone 7 => Glycerone-phosphate + mql7  (cytosol)
   Genes: CP000822_1_447 and CP000822_1_448 and CP000822_1_449

2. sn-glycerol 3-phosphate:ubiquinone-8 oxidoreductase, EC 1.1.5.3
   Glycerol-3-phosphate + Ubiquinone-8 => Glycerone-phosphate + Ubiquinol-8  (cytosol)
   Genes: CP000822_1_447 and CP000822_1_448 and CP000822_1_449

3. glycerol-3-phosphate dehydrogenase (methylmenaquinone 7), EC 1.1.5.3
   Glycerol-3-phosphate + methylmenaquinone 7 => Glycerone-phosphate + methymenaquinol 7  (cytosol)
   Genes: CP000822_1_447 and CP000822_1_448 and CP000822_1_449

4. sn-glycerol 3-phosphate:ubiquinone oxidoreductase, EC 1.1.5.3
   Glycerol-3-phosphate + Q => Glycerone-phosphate + QH2  (cytosol)
   Genes: CP000822_1_447 and CP000822_1_448 and CP000822_1_449

5. sn-glycerol 3-phosphate:quinone oxidoreductase, EC 1.1.5.3
   Glycerol-3-phosphate + Chinone => Glycerone-phosphate + Quinol  (cytosol)
   Genes: CP000822_1_447 and CP000822_1_448 and CP000822_1_449

6. fumarate reductase, EC 1.3.5.1
   Fumarate + Menaquinol 8 => Succinate + Menaquinone 8  (cytosol)
   Genes: (CP000822_1_172 or CP000822_1_2011 or CP000822_1_3061 or CP000822_1_3062) and CP000822_1_3063 and CP000822_1_3064

7. fumarate reductase complex (i.e. FRD, involved in anaerobic respiration, repressed in aerobic respiration), EC 1.3.5.1
   Succinate + Ubiquinone-8 => Fumarate + Ubiquinol-8  (cytosol)
   Genes: (CP000822_1_172 or CP000822_1_2011 or CP000822_1_3061 or CP000822_1_3062) and CP000822_1_3063 and CP000822_1_3064

8. fumarate reductase, EC 1.3.5.1
   Fumarate + 2-Demethylmenaquinol 8 => Succinate + 2-Demethylmenaquinone 8  (cytosol)
   Genes: (CP000822_1_172 or CP000822_1_2011 or CP000822_1_3061 or CP000822_1_3062) and CP000822_1_3063 and CP000822_1_3064

9. Succinic dehydrogenase, EC 1.3.5.1
   Succinate + Ubiquinone-6 => Fumarate + Ubiquinol-6  (cytosol)
   Genes: (CP000822_1_172 or CP000822_1_2011 or CP000822_1_3061 or CP000822_1_3062) and CP000822_1_3063 and CP000822_1_3064

10. fumarate reductase, EC 1.3.5.1
   Fumarate + Menaquinol6 => Succinate + Menaquinone6  (cytosol)
   Genes: (CP000822_1_172 or CP000822_1_2011 or CP000822_1_3061 or CP000822_1_3062) and CP000822_1_3063 and CP000822_1_3064

11. succinate dehydrogenase (menaquinol 7:0 proton), EC 1.3.5.1
   Fumarate [cytosol] + mql7 [extracellular space] <=> Succinate [cytosol] + Menaquinone 7 [extracellular space]
   Genes: (CP000822_1_172 or CP000822_1_2011 or CP000822_1_3061 or CP000822_1_3062) and CP000822_1_3063 and CP000822_1_3064

12. succinate dehydrogenase (methylmenaquinol 7: 0proton), EC 1.3.5.1
   Fumarate [cytosol] + methymenaquinol 7 [extracellular space] => Succinate [cytosol] + methylmenaquinone 7 [extracellular space]
   Genes: (CP000822_1_172 or CP000822_1_2011 or CP000822_1_3061 or CP000822_1_3062) and CP000822_1_3063 and CP000822_1_3064

13. anaerobic glycerol-3-phosphate dehydrogenase, EC 1.1.5.3
   Glycerol-3-phosphate + 2-Demethylmenaquinone 8 => Glycerone-phosphate + 2-Demethylmenaquinol 8  (cytosol)
   Genes: CP000822_1_447 and CP000822_1_448 and CP000822_1_449

14. glycerol-3-phosphate dehydrogenase (menaquinone-8), EC 1.1.5.3
   Glycerol-3-phosphate + Menaquinone 8 => Glycerone-phosphate + Menaquinol 8  (cytosol)
   Genes: CP000822_1_447 and CP000822_1_448 and CP000822_1_449